Biosynthesis of type II polyketide products in Corynebacterium pseudotuberculosis PAT10
Subsystem of Path2Models BMID000000142157, a genome-scale metabolic model of Corynebacterium pseudotuberculosis PAT10. It holds 1 reaction and 1 gene.
The model assigns no subsystems; reactions are grouped by the KEGG pathway of their KEGG reaction, so a group may be only a fragment of its pathway. Arrows are two-way because the pipeline did not curate directions.

- 2 H(+) + NADH(2-) + flavin mononucleotide <=> FMNH2 + NAD(+) in the intracellular. FMNH2:NAD+ oxidoreductase (EC 1.5.1.-, 1.5.1.29, 1.5.1.39, 1.5.1.41, 1.5.1.42), encoded by CpPAT10_1233.